Generated by homology with MetaCyc database (JunGeng/Microbiota-D3): C4 photosynthetic carbon assimilation cycle, NAD-ME type
Organism: Streptococcus sp. oral taxon 071 str. 73H25AP
3 reactions and 4 genes.

reaction | equation | compartment | EC | gene rule | PMID
alanine aminotransferase;alanine:2-oxoglutarate aminotransferase;alanine transaminase;glutamatemdashpyruvate aminotransferase;L-alanine:2-oxoglutarate aminotransferase | 2-oxoglutarate + L-alanine <-> L-glutamate + pyruvate | system | 2.6.1.2 | WP_000657746.1 or WP_001054633.1 | -
aspartate aminotransferase;aspartate transaminase | 2-oxoglutarate + L-aspartate <-> L-glutamate + oxaloacetate | system | 2.6.1.1 | WP_000777450.1 | -
phosphoenolpyruvate carboxylase | hydrogencarbonate + phosphoenolpyruvate -> oxaloacetate + phosphate | system | 4.1.1.31 | WP_000058152.1 | -

Genes: WP_000657746.1, WP_001054633.1, WP_000777450.1, WP_000058152.1